ModelinRefCondition_sqdg161_c (bgoli/cbmpy-dev): Photosynthesis
Organism: an organism or community that the file does not name
11 reactions.
The model file names no subsystems; reactions are grouped by the subsystem or pathway that their identifiers have in BiGG, VMH, KEGG or MetaCyc, so a group may be only a fragment of its pathway.

reaction | equation | compartment | EC | gene rule | PMID
MEHLER: Mehler reaction | H+ + 0.5 O2 + NADPH -> H2O + NADP+ | cytosol | 1.6.3.2 | - | -
PSI_2: photosystem I (ferrocytochrome) | 2 Ferrocytochrome c6 [thylakoid lumen] + 2 Oxidized ferredoxin [cytosol] + 2 Photon [cytosol] -> 2 Ferricytochrome c6 [thylakoid lumen] + 2 Reduced ferredoxin [cytosol] | several | - | - | -
FNOR: ferredoxin---NADP+ reductase | H+ + NADP+ + 2 Reduced ferredoxin <-> NADPH + 2 Oxidized ferredoxin | cytosol | 1.18.1.2 | - | -
PSI: photosystem I (plastocyanin) | 2 Plastocyanin(Cu+) [thylakoid lumen] + 2 Oxidized ferredoxin [cytosol] + 2 Photon [cytosol] -> 2 Plastocyanin(Cu2+) [thylakoid lumen] + 2 Reduced ferredoxin [cytosol] | several | - | - | -
FQR: Cyclic Electron Flow | 2 H+ [cytosol] + Plastoquinone [thylakoid lumen] + 2 Reduced ferredoxin [cytosol] -> Plastoquinol [thylakoid lumen] + 2 Oxidized ferredoxin [cytosol] | several | - | - | -
CYTBDu: cytochrome oxidase bd (plastocianine-8_ 2 protons) (lumen) | Plastoquinol + 0.5 O2 -> Plastoquinone + H2O | thylakoid lumen | - | - | -
PSII: photosystem II | 2 H+ [cytosol] + Plastoquinone [thylakoid lumen] + H2O [thylakoid lumen] + 2 Photon [cytosol] -> 2 H+ [thylakoid lumen] + Plastoquinol [thylakoid lumen] + 0.5 O2 [thylakoid lumen] | several | - | - | -
CBFCu: cytochrome b6/f complex | 2 H+ [cytosol] + Plastoquinol [thylakoid lumen] + 2 Plastocyanin(Cu2+) [thylakoid lumen] -> 4 H+ [thylakoid lumen] + Plastoquinone [thylakoid lumen] + 2 Plastocyanin(Cu+) [thylakoid lumen] | several | - | - | -
CYO1b2_syn: cytochrome c oxidase, synechocystis (2 protons) | 4 H+ [cytosol] + 2 Plastocyanin(Cu+) [thylakoid lumen] + 0.5 O2 [thylakoid lumen] -> 2 H+ [thylakoid lumen] + 2 Plastocyanin(Cu2+) [thylakoid lumen] + H2O [thylakoid lumen] | several | - | - | -
CBFC2: cytochrome b6/f complex | 2 H+ [cytosol] + 2 Ferricytochrome c6 [thylakoid lumen] + Plastoquinol [thylakoid lumen] -> 4 H+ [thylakoid lumen] + 2 Ferrocytochrome c6 [thylakoid lumen] + Plastoquinone [thylakoid lumen] | several | - | - | -
CYO1b_syn: cytochrome c oxidase, synechocystis (2 protons) | 4 H+ [cytosol] + 2 Ferrocytochrome c6 [thylakoid lumen] + 0.5 O2 [thylakoid lumen] -> 2 H+ [thylakoid lumen] + 2 Ferricytochrome c6 [thylakoid lumen] + H2O [thylakoid lumen] | several | - | - | -